AGORA2 Helicobacter pylori Hp H 41, a genome-scale metabolic model of Helicobacter pylori Hp H 41: subsystems with one or two reactions
Reactions are grouped by the subsystem they have in other AGORA2 strains.

- 2-Dehydro-3-deoxy-L-pentonate -> 2,5-Dioxopentanoate + Water in the cytoplasm. 2-Dehydro-3-deoxy-L-arabinonate hydro-lyase (EC 4.2.1.43), encoded by WP_000659876.1 or AYS59_RS00520.
- L-gulono-1,4-lactone + Water <-> L-gulonate + proton in the cytoplasm. L-Gulono-1,4-lactone lactonohydrolase, encoded by WP_000173919.1.
Subsystem: Ascorbate and aldarate metabolism

- 2-Hydroxymuconate <-> 4-Oxalocrotonate in the cytoplasm. 4-oxalocrotonate tautomerase (EC 5.3.2.6), encoded by AYS59_RS04815.
Subsystem: Benzoate degradation

- 2-Oxoglutarate + proton + Nicotinamide adenine dinucleotide - reduced <-> 2-hydroxyglutarate + Nicotinamide adenine dinucleotide in the cytoplasm. 2-hydroxyglutarate dehydrogenase (EC 1.1.99.2), encoded by WP_000285164.1.
Subsystem: Butanoate metabolism

- ATP + Dimethylallyl diphosphate + proton <-> Isopentenyladenosine-5-triphosphate + Diphosphate in the cytoplasm. 2-Isopentenyl-diphosphate:ATP delta2-isopentenyltransferase, encoded by WP_000636081.1 or AYS59_RS06385.
- ADP + Dimethylallyl diphosphate + proton <-> Isopnetenyladenosine-5-diphosphate + Diphosphate in the cytoplasm. 2-Isopentenyl-diphosphate:ADP delta2-isopentenyltransferase, encoded by AYS59_RS06385 or WP_000636081.1.
Subsystem: Zeatin biosynthesis

- 3-hydroxypropanoyl-CoA(4-) <-> Water + acryloyl-CoA(4-) in the cytoplasm. 3-Hydroxypropionyl-CoA hydro-lyase, encoded by WP_001124016.1 or AYS59_RS05695.
Subsystem: Carbon fixation pathways in prokaryotes

- 4-hydroxybenzoate + proton <-> Carbon dioxide + Phenol in the cytoplasm. 4 hydroxybenzoate carboxy lyase phenol forming, encoded by WP_000226187.1.
- Benzamide + Water -> benzoate + Ammonium in the cytoplasm. Acylamide aminohydrolase (EC 3.5.1.4), encoded by AYS59_RS01780.
Subsystem: Aminobenzoate degradation

- Apigenin 7-O-beta-D-glucoside + UDP-apiose <-> Apigenin 7-O-[beta-D-apiosyl-(1->2)-beta-D-glucoside] + proton + UDP in the cytoplasm. UDP-apiose:apigenin 7-O-beta-D-glucoside 2-O-beta-D-apiofuranosyltransferase, encoded by AYS59_RS01715.
Subsystem: Plant polysaccharide degradation

- Adenine + 5-Phospho-alpha-D-ribose 1-diphosphate -> AMP + Diphosphate in the cytoplasm. Adenine Phosphoribosyltransferase (EC 2.4.2.7, 2.4.2.8), encoded by AYS59_RS03035 or WP_001006106.1.
- Guanine + 5-Phospho-alpha-D-ribose 1-diphosphate -> GMP + Diphosphate in the cytoplasm. Guanine Phosphoribosyltransferase (EC 2.4.2.22, 2.4.2.7, 2.4.2.8), encoded by AYS59_RS03860.
Subsystem: Nucleotide salvage pathway

- Biuret + Water <-> Allophanate + Ammonium in the cytoplasm. biuret amidohydrolase, encoded by WP_001185852.1 or AYS59_RS04160.
- Biuret + Water + proton <-> Carbon dioxide + Ammonium + Urea in the cytoplasm. Biuret amidohydrolase, encoded by AYS59_RS04160 or WP_001185852.1.
Subsystem: Atrazine degradation

- Benzamide [extracellular] <-> Benzamide [periplasm]. Benzamide diffusion extracellular to periplasm, no gene assigned.
Subsystem: Transport, extracellular

- (3S)-Citryl-CoA <-> Acetyl-CoA + proton + Oxaloacetate in the cytoplasm. (3S)-citryl-CoA oxaloacetate-lyase (acetyl-CoA-forming), encoded by WP_000208872.1 or AYS59_RS01775.
Subsystem: C5-branched dibasic acid metabolism

- 2 Ferrocytochrome C + Hydrogen peroxide + 2 proton -> 2 Ferricytochrome c + 2 Water in the cytoplasm. Cytochrome c peroxidase (EC 1.11.1.5), encoded by WP_001881753.1.
- Water + Diphosphate -> proton + 2 hydrogenphosphate in the cytoplasm. Inorganic Diphosphatase (EC 3.6.1.1), encoded by WP_001047008.1 or AYS59_RS03275.
Subsystem: Oxidative phosphorylation

- (R)-5-Diphosphomevalonate + ATP -> ADP + Carbon dioxide + Isopentenyl diphosphate + hydrogenphosphate in the cytoplasm. Diphosphomevalonate Decarboxylase, Cytosol, encoded by WP_001881609.1.
- Farnesyl diphosphate <-> alpha-Farnesene + Diphosphate in the cytoplasm. (2E,6E)-farnesyl-diphosphate diphosphate-lyase(alpha-farnesene-forming), encoded by AYS59_RS03495 or WP_001093987.1.
Subsystem: Squalene and cholesterol synthesis

- L-Glutamyl-tRNA(Glu) + proton + Nicotinamide adenine dinucleotide phosphate - reduced -> L-Glutamate 1-semialdehyde + Nicotinamide adenine dinucleotide phosphate + tRNA (Glu) in the cytoplasm. glutamyl-tRNA reductase (EC 1.2.1.70), encoded by WP_000418323.1 or AYS59_RS01505.
- ATP + L-glutamate + tRNA (Glu) -> AMP + L-Glutamyl-tRNA(Glu) + Diphosphate in the cytoplasm. Glutamyl-tRNA synthetase (EC 6.1.1.17), encoded by AYS59_RS02550.
Subsystem: tRNA Charging

- glycolate + O2 -> glyoxylate + Hydrogen peroxide in the cytoplasm. Glycolate oxidase (EC 1.1.3.15), encoded by AYS59_RS02720.
- O2 + (S)-2-Hydroxy acid <-> 2-Oxocarboxylate + Hydrogen peroxide in the cytoplasm. (S)-2-Hydroxy-acid:oxygen 2-oxidoreductase, encoded by AYS59_RS02720.
Subsystem: Glyoxylate and dicarboxylate metabolism

- Water + Nicotinamide adenine dinucleotide + trans-Citral <-> Geranic acid + 2 proton + Nicotinamide adenine dinucleotide - reduced in the cytoplasm. geranial:NAD+ oxidoreductase, encoded by WP_000860864.1 or AYS59_RS06155.
Subsystem: Geraniol degradation

- Water + sphingomyelin betaine -> choline phosphate(1-) + N-acylsphingosine + proton in the cytoplasm. Sphingomyelin Phosphodiesterase (EC 3.1.4.12), encoded by AYS59_RS00830 or WP_000733553.1.
Subsystem: Sphingolipid metabolism

- Water + selenomethionine <-> 2-Oxobutanoate + Methaneselenol + Ammonium in the cytoplasm. Cystathionine Gamma-Lyase (EC 4.4.1.1), encoded by 992046.3.175.peg.
- Selenohomocysteine + L-serine -> Water + Selenocystathionine in the cytoplasm. Selanocystathionine Beta-Synthase (EC 4.2.1.22), encoded by AYS59_RS00845.
Subsystem: Selenoamino acid metabolism

- Water + Indole-3-acetamide -> indole-3-acetate + Ammonium in the cytoplasm. iad[c] amidohydrolase (EC 3.5.1.4), encoded by AYS59_RS01780.
- 4-Imidazolone-5-propanoate + Water -> N-Formimidoyl-L-glutamate + proton in the cytoplasm. Imidazolonepropionase (EC 3.5.2.7), encoded by AYS59_RS07845 or WP_000604487.1.
Subsystem: Histidine metabolism

- L-cysteate(1-) + proton -> Carbon dioxide + Taurine in the cytoplasm. 3-Sulfoalanine Carboxy-Lyase (EC 4.1.1.15, 4.1.1.29), encoded by WP_001158537.1 or AYS59_RS05330.
- L-arginine + Taurine <-> Ornithine + Taurocyamine in the cytoplasm. L-arginine:taurine amidinotransferase, encoded by WP_001155038.1 or AYS59_RS07620.
Subsystem: Taurine and hypotaurine metabolism

- Protein serine <-> [Protein]-D-serine in the cytoplasm. [Protein]-L-serine epimerase, encoded by WP_000690343.1 or AYS59_RS02925.
- ATP + Protein histidine -> ADP + proton + Protein N-pros-phosphohistidine in the cytoplasm. ATP:protein-L-histidine N(pi)-phosphotransferase, encoded by WP_000404827.1 or AYS59_RS04720.
Subsystem: Histone phosphorylation

- cis-2-Methyl-5-isopropylhexa-2,5-dienal + Water + Nicotinamide adenine dinucleotide <-> cis-2-Methyl-5-isopropylhexa-2,5-dienoic acid + 2 proton + Nicotinamide adenine dinucleotide - reduced in the cytoplasm. cis-2-Methyl-5-isopropylhexa-2,5-dienal dehydrogenase, encoded by WP_000860864.1 or AYS59_RS06155.
- Water + Nicotinamide adenine dinucleotide + trans-2-Methyl-5-isopropylhexa-2,5-dienal <-> 2 proton + Nicotinamide adenine dinucleotide - reduced + trans-2-Methyl-5-isopropylhexa-2,5-dienoic acid in the cytoplasm. trans-2-Methyl-5-isopropylhexa-2,5-dienal dehydrogenase, encoded by AYS59_RS06155 or WP_000860864.1.
Subsystem: Limonene and pinene degradation

- 2-Methylnaphthalene + Fumarate -> Naphthyl-2-methyl-succinic acid in the cytoplasm. Spore photoproduct lyase (EC 4.1.99.-), encoded by WP_000603427.1.
Subsystem: Naphthalene degradation

- (Z)-Phenylacetaldehyde oxime <-> Benzyl cyanide + Water in the cytoplasm. (Z)-phenylacetaldehyde-oxime hydro-lyase, encoded by AYS59_RS04900 or WP_000917969.1.
Subsystem: Cyanoamino acid metabolism

- 2 Sucrose <-> 1F-beta-D-Fructosylsucrose + D-glucose in the cytoplasm. Sucrose:sucrose 1F-beta-D-fructosyltransferase, encoded by WP_000559395.1.
Subsystem: Starch and sucrose metabolism

- S-Adenosyl-L-methionine + Phospholipid olefinic fatty acid <-> S-Adenosyl-L-homocysteine + proton + Phospholipid methylene fatty acid in the cytoplasm. S-Adenosyl-L-methionine:unsaturated-phospholipid methyltransferase, encoded by AYS59_RS07560.
Subsystem: Isoquinoline alkaloid biosynthesis

- Water + Peptide-L-methionine + Oxidized thioredoxin <-> Peptide-L-methionine (R)-S-oxide + Reduced thioredoxin in the cytoplasm. Peptide-methionine thioredoxin-disulfide S-oxidoreductase, encoded by AYS59_RS01430 or WP_000866603.1.
Subsystem: Others

- Isocitrate + Nicotinamide adenine dinucleotide phosphate <-> oxalatosuccinate(3-) + proton + Nicotinamide adenine dinucleotide phosphate - reduced in the cytoplasm. Isocitrate:NADP+ Oxidoreductase (Decarboxylating) Ec:1.1.1.42, encoded by AYS59_RS00435.
- oxalatosuccinate(3-) + proton -> 2-Oxoglutarate + Carbon dioxide in the cytoplasm. Oxalosuccinate:NADP+ Oxidoreductase (Decarboxylating) Ec:1.1.1.42, encoded by AYS59_RS00435.
Subsystem: Unassigned

- N-[(R)-pantothenoyl]-L-cysteinate + ATP <-> N-((R)-4-Phosphopantothenoyl)-L-cysteine + ADP + proton in the cytoplasm. ATP:Pantothenate 4-Phosphotransferase (EC 2.7.1.33), encoded by WP_033604802.1.
Subsystem: CoA catabolism

- Nicotinamide adenine dinucleotide + 5beta-cholestane-3alpha,7alpha,26-triol <-> proton + Nicotinamide adenine dinucleotide - reduced + 3alpha,7alpha-dihydroxy-5beta-cholestan-26-al in the cytoplasm. Alcohol Dehydrogenase Bile Acid Biosynthesis, encoded by AYS59_RS07835 or AYS59_RS05715.
Subsystem: Bile acid synthesis